Pathway: Fatty acid metabolism - Klebsiella aerogenes EA1509E
KEGG pathway ear01212
Organism: Klebsiella aerogenes EA1509E (Prokaryotes > Bacteria > Enterobacteria > Klebsiella)
Projected from a reference pathway through KEGG orthologs, so not all of it need apply to this organism.
Class: Pathway map

Fatty acid biosynthesis, elongation (module M00083, complete in this genome):
Step 1: Acetyl-[acyl-carrier protein] + Malonyl-[acyl-carrier protein] => Acetoacetyl-[acp]. Acetyl-[acyl-carrier protein] + Malonyl-[acyl-carrier protein] <=> Acetoacetyl-[acp] + CO2 + Acyl-carrier protein (R04355, EC 2.3.1.179, 2.3.1.41). Catalysed by 3-oxoacyl-[acyl-carrier-protein] synthase I: CCG28896, CCG32869; 3-oxoacyl-[acyl-carrier-protein] synthase II: CCG30646, CCG32866.
Step 2: Acetoacetyl-[acp] => (3R)-3-Hydroxybutanoyl-[acyl-carrier protein]. (3R)-3-Hydroxybutanoyl-[acyl-carrier protein] + NADP+ <=> Acetoacetyl-[acp] + NADPH + H+ (R04533, EC 1.1.1.100). Catalysed by 3-oxoacyl-[acyl-carrier protein] reductase: CCG29935, CCG30648, CCG31232, CCG31452, CCG32867, CCG33520.
Step 3: (3R)-3-Hydroxybutanoyl-[acyl-carrier protein] => But-2-enoyl-[acyl-carrier protein]. (3R)-3-Hydroxybutanoyl-[acyl-carrier protein] <=> But-2-enoyl-[acyl-carrier protein] + H2O (R04428, EC 4.2.1.59). Catalysed by 3-hydroxyacyl-[acyl-carrier protein] dehydratase / trans-2-decenoyl-[acyl-carrier protein] isomerase: CCG30893; 3-hydroxyacyl-[acyl-carrier-protein] dehydratase: CCG31640.
Step 4: But-2-enoyl-[acyl-carrier protein] => Butyryl-[acp]. Butyryl-[acp] + NAD+ <=> But-2-enoyl-[acyl-carrier protein] + NADH + H+ (R04429, EC 1.3.1.9). Catalysed by enoyl-[acyl-carrier protein] reductase I: CCG29682. Alternatively: Butyryl-[acp] + NADP+ <=> But-2-enoyl-[acyl-carrier protein] + NADPH + H+ (R04430, EC 1.3.1.10). Catalysed by enoyl-[acyl-carrier protein] reductase I: CCG29682.
Step 5: Butyryl-[acp] + Malonyl-[acyl-carrier protein] => 3-Oxohexanoyl-[acp]. Butyryl-[acp] + Malonyl-[acyl-carrier protein] <=> 3-Oxohexanoyl-[acp] + CO2 + Acyl-carrier protein (R04952, EC 2.3.1.179, 2.3.1.41). Catalysed by 3-oxoacyl-[acyl-carrier-protein] synthase I: CCG28896, CCG32869; 3-oxoacyl-[acyl-carrier-protein] synthase II: CCG30646, CCG32866.
Step 6: 3-Oxohexanoyl-[acp] => (3R)-3-Hydroxyhexanoyl-[acyl-carrier protein]. (3R)-3-Hydroxyhexanoyl-[acyl-carrier protein] + NADP+ <=> 3-Oxohexanoyl-[acp] + NADPH + H+ (R04953, EC 1.1.1.100). Catalysed by 3-oxoacyl-[acyl-carrier protein] reductase: CCG29935, CCG30648, CCG31232, CCG31452, CCG32867, CCG33520.
Step 7: (3R)-3-Hydroxyhexanoyl-[acyl-carrier protein] => trans-Hex-2-enoyl-[acp]. (3R)-3-Hydroxyhexanoyl-[acyl-carrier protein] <=> trans-Hex-2-enoyl-[acp] + H2O (R04954, EC 4.2.1.59). Catalysed by 3-hydroxyacyl-[acyl-carrier protein] dehydratase / trans-2-decenoyl-[acyl-carrier protein] isomerase: CCG30893; 3-hydroxyacyl-[acyl-carrier-protein] dehydratase: CCG31640.
Step 8: trans-Hex-2-enoyl-[acp] => Hexanoyl-[acp]. Hexanoyl-[acp] + NAD+ <=> trans-Hex-2-enoyl-[acp] + NADH + H+ (R04955, EC 1.3.1.9). Catalysed by enoyl-[acyl-carrier protein] reductase I: CCG29682. Alternatively: Hexanoyl-[acp] + NADP+ <=> trans-Hex-2-enoyl-[acp] + NADPH + H+ (R04956, EC 1.3.1.10). Catalysed by enoyl-[acyl-carrier protein] reductase I: CCG29682.
Step 9: Hexanoyl-[acp] + Malonyl-[acyl-carrier protein] => 3-Oxooctanoyl-[acp]. Hexanoyl-[acp] + Malonyl-[acyl-carrier protein] <=> 3-Oxooctanoyl-[acp] + CO2 + Acyl-carrier protein (R04957, EC 2.3.1.179, 2.3.1.41). Catalysed by 3-oxoacyl-[acyl-carrier-protein] synthase I: CCG28896, CCG32869; 3-oxoacyl-[acyl-carrier-protein] synthase II: CCG30646, CCG32866.
Step 10: 3-Oxooctanoyl-[acp] => (3R)-3-Hydroxyoctanoyl-[acyl-carrier protein]. (3R)-3-Hydroxyoctanoyl-[acyl-carrier protein] + NADP+ <=> 3-Oxooctanoyl-[acp] + NADPH + H+ (R04536, EC 1.1.1.100). Catalysed by 3-oxoacyl-[acyl-carrier protein] reductase: CCG29935, CCG30648, CCG31232, CCG31452, CCG32867, CCG33520.
Step 11: (3R)-3-Hydroxyoctanoyl-[acyl-carrier protein] => trans-Oct-2-enoyl-[acp]. (3R)-3-Hydroxyoctanoyl-[acyl-carrier protein] <=> trans-Oct-2-enoyl-[acp] + H2O (R04537, EC 4.2.1.59). Catalysed by 3-hydroxyacyl-[acyl-carrier protein] dehydratase / trans-2-decenoyl-[acyl-carrier protein] isomerase: CCG30893; 3-hydroxyacyl-[acyl-carrier-protein] dehydratase: CCG31640.
Step 12: trans-Oct-2-enoyl-[acp] => Octanoyl-[acp]. Octanoyl-[acp] + NAD+ <=> trans-Oct-2-enoyl-[acp] + NADH + H+ (R04958, EC 1.3.1.9). Catalysed by enoyl-[acyl-carrier protein] reductase I: CCG29682. Alternatively: Octanoyl-[acp] + NADP+ <=> trans-Oct-2-enoyl-[acp] + NADPH + H+ (R04959, EC 1.3.1.10). Catalysed by enoyl-[acyl-carrier protein] reductase I: CCG29682.
Step 13: Octanoyl-[acp] + Malonyl-[acyl-carrier protein] => 3-Oxodecanoyl-[acp]. Octanoyl-[acp] + Malonyl-[acyl-carrier protein] <=> 3-Oxodecanoyl-[acp] + CO2 + Acyl-carrier protein (R04960, EC 2.3.1.179, 2.3.1.41). Catalysed by 3-oxoacyl-[acyl-carrier-protein] synthase I: CCG28896, CCG32869; 3-oxoacyl-[acyl-carrier-protein] synthase II: CCG30646, CCG32866.
Step 14: 3-Oxodecanoyl-[acp] => (3R)-3-Hydroxydecanoyl-[acyl-carrier protein]. (3R)-3-Hydroxydecanoyl-[acyl-carrier protein] + NADP+ <=> 3-Oxodecanoyl-[acp] + NADPH (R04534, EC 1.1.1.100). Catalysed by 3-oxoacyl-[acyl-carrier protein] reductase: CCG29935, CCG30648, CCG31232, CCG31452, CCG32867, CCG33520.
Step 15: (3R)-3-Hydroxydecanoyl-[acyl-carrier protein] => trans-Dec-2-enoyl-[acp]. (3R)-3-Hydroxydecanoyl-[acyl-carrier protein] <=> trans-Dec-2-enoyl-[acp] + H2O (R04535, EC 4.2.1.59). Catalysed by 3-hydroxyacyl-[acyl-carrier protein] dehydratase / trans-2-decenoyl-[acyl-carrier protein] isomerase: CCG30893; 3-hydroxyacyl-[acyl-carrier-protein] dehydratase: CCG31640.
Step 16: trans-Dec-2-enoyl-[acp] => Decanoyl-[acp]. Decanoyl-[acp] + NAD+ <=> trans-Dec-2-enoyl-[acp] + NADH + H+ (R04961, EC 1.3.1.9). Catalysed by enoyl-[acyl-carrier protein] reductase I: CCG29682. Alternatively: Decanoyl-[acp] + NADP+ <=> trans-Dec-2-enoyl-[acp] + NADPH + H+ (R04962, EC 1.3.1.10). Catalysed by enoyl-[acyl-carrier protein] reductase I: CCG29682.
Step 17: Decanoyl-[acp] + Malonyl-[acyl-carrier protein] => 3-Oxododecanoyl-[acp]. Decanoyl-[acp] + Malonyl-[acyl-carrier protein] <=> 3-Oxododecanoyl-[acp] + CO2 + Acyl-carrier protein (R04963, EC 2.3.1.179, 2.3.1.41). Catalysed by 3-oxoacyl-[acyl-carrier-protein] synthase I: CCG28896, CCG32869; 3-oxoacyl-[acyl-carrier-protein] synthase II: CCG30646, CCG32866.
Step 18: 3-Oxododecanoyl-[acp] => (3R)-3-Hydroxydodecanoyl-[acyl-carrier protein]. (3R)-3-Hydroxydodecanoyl-[acyl-carrier protein] + NADP+ <=> 3-Oxododecanoyl-[acp] + NADPH + H+ (R04964, EC 1.1.1.100). Catalysed by 3-oxoacyl-[acyl-carrier protein] reductase: CCG29935, CCG30648, CCG31232, CCG31452, CCG32867, CCG33520.
Step 19: (3R)-3-Hydroxydodecanoyl-[acyl-carrier protein] => trans-Dodec-2-enoyl-[acp]. (3R)-3-Hydroxydodecanoyl-[acyl-carrier protein] <=> trans-Dodec-2-enoyl-[acp] + H2O (R04965, EC 4.2.1.59). Catalysed by 3-hydroxyacyl-[acyl-carrier protein] dehydratase / trans-2-decenoyl-[acyl-carrier protein] isomerase: CCG30893; 3-hydroxyacyl-[acyl-carrier-protein] dehydratase: CCG31640.
Step 20: trans-Dodec-2-enoyl-[acp] => Dodecanoyl-[acyl-carrier protein]. Dodecanoyl-[acyl-carrier protein] + NAD+ <=> trans-Dodec-2-enoyl-[acp] + NADH + H+ (R04724, EC 1.3.1.9). Catalysed by enoyl-[acyl-carrier protein] reductase I: CCG29682. Alternatively: Dodecanoyl-[acyl-carrier protein] + NADP+ <=> trans-Dodec-2-enoyl-[acp] + NADPH + H+ (R04725, EC 1.3.1.10). Catalysed by enoyl-[acyl-carrier protein] reductase I: CCG29682.
Step 21: Dodecanoyl-[acyl-carrier protein] + Malonyl-[acyl-carrier protein] => 3-Oxotetradecanoyl-[acp]. Dodecanoyl-[acyl-carrier protein] + Malonyl-[acyl-carrier protein] <=> 3-Oxotetradecanoyl-[acp] + CO2 + Acyl-carrier protein (R04726, EC 2.3.1.179, 2.3.1.41). Catalysed by 3-oxoacyl-[acyl-carrier-protein] synthase I: CCG28896, CCG32869; 3-oxoacyl-[acyl-carrier-protein] synthase II: CCG30646, CCG32866.
Step 22: 3-Oxotetradecanoyl-[acp] => (3R)-3-Hydroxytetradecanoyl-[acyl-carrier protein]. (3R)-3-Hydroxytetradecanoyl-[acyl-carrier protein] + NADP+ <=> 3-Oxotetradecanoyl-[acp] + NADPH + H+ (R04566, EC 1.1.1.100). Catalysed by 3-oxoacyl-[acyl-carrier protein] reductase: CCG29935, CCG30648, CCG31232, CCG31452, CCG32867, CCG33520.
Step 23: (3R)-3-Hydroxytetradecanoyl-[acyl-carrier protein] => trans-Tetradec-2-enoyl-[acp]. (3R)-3-Hydroxytetradecanoyl-[acyl-carrier protein] <=> trans-Tetradec-2-enoyl-[acp] + H2O (R04568, EC 4.2.1.59). Catalysed by 3-hydroxyacyl-[acyl-carrier protein] dehydratase / trans-2-decenoyl-[acyl-carrier protein] isomerase: CCG30893; 3-hydroxyacyl-[acyl-carrier-protein] dehydratase: CCG31640.
Step 24: trans-Tetradec-2-enoyl-[acp] => Tetradecanoyl-[acp]. Tetradecanoyl-[acp] + NAD+ <=> trans-Tetradec-2-enoyl-[acp] + NADH + H+ (R04966, EC 1.3.1.9). Catalysed by enoyl-[acyl-carrier protein] reductase I: CCG29682. Alternatively: Tetradecanoyl-[acp] + NADP+ <=> trans-Tetradec-2-enoyl-[acp] + NADPH + H+ (R04967, EC 1.3.1.10). Catalysed by enoyl-[acyl-carrier protein] reductase I: CCG29682.
Step 25: Tetradecanoyl-[acp] + Malonyl-[acyl-carrier protein] => 3-Oxohexadecanoyl-[acp]. Tetradecanoyl-[acp] + Malonyl-[acyl-carrier protein] <=> 3-Oxohexadecanoyl-[acp] + CO2 + Acyl-carrier protein (R04968, EC 2.3.1.179, 2.3.1.41). Catalysed by 3-oxoacyl-[acyl-carrier-protein] synthase I: CCG28896, CCG32869; 3-oxoacyl-[acyl-carrier-protein] synthase II: CCG30646, CCG32866.
Step 26: 3-Oxohexadecanoyl-[acp] => (3R)-3-Hydroxypalmitoyl-[acyl-carrier protein]. (3R)-3-Hydroxypalmitoyl-[acyl-carrier protein] + NADP+ <=> 3-Oxohexadecanoyl-[acp] + NADPH + H+ (R04543, EC 1.1.1.100). Catalysed by 3-oxoacyl-[acyl-carrier protein] reductase: CCG29935, CCG30648, CCG31232, CCG31452, CCG32867, CCG33520.
Step 27: (3R)-3-Hydroxypalmitoyl-[acyl-carrier protein] => trans-Hexadec-2-enoyl-[acp]. (3R)-3-Hydroxypalmitoyl-[acyl-carrier protein] <=> trans-Hexadec-2-enoyl-[acp] + H2O (R04544, EC 4.2.1.59). Catalysed by 3-hydroxyacyl-[acyl-carrier protein] dehydratase / trans-2-decenoyl-[acyl-carrier protein] isomerase: CCG30893; 3-hydroxyacyl-[acyl-carrier-protein] dehydratase: CCG31640.
Step 28: trans-Hexadec-2-enoyl-[acp] => Hexadecanoyl-[acp]. Hexadecanoyl-[acp] + NAD+ <=> trans-Hexadec-2-enoyl-[acp] + NADH + H+ (R04969, EC 1.3.1.9). Catalysed by enoyl-[acyl-carrier protein] reductase I: CCG29682. Alternatively: Hexadecanoyl-[acp] + NADP+ <=> trans-Hexadec-2-enoyl-[acp] + NADPH + H+ (R04970, EC 1.3.1.10). Catalysed by enoyl-[acyl-carrier protein] reductase I: CCG29682.

beta-Oxidation (module M00087, complete in this genome):
Step 1: Palmitoyl-CoA => trans-Hexadec-2-enoyl-CoA. Palmitoyl-CoA + FAD <=> trans-Hexadec-2-enoyl-CoA + FADH2 (R01279, EC 1.3.99.-). Catalysed by acyl-CoA dehydrogenase: CCG31604.
Step 2: trans-Hexadec-2-enoyl-CoA <=> (S)-3-Hydroxyhexadecanoyl-CoA. (S)-3-Hydroxyhexadecanoyl-CoA <=> trans-Hexadec-2-enoyl-CoA + H2O (R04738, EC 4.2.1.17). Catalysed by enoyl-CoA hydratase: CCG29782; 3-hydroxyacyl-CoA dehydrogenase / enoyl-CoA hydratase / 3-hydroxybutyryl-CoA epimerase: CCG28886; 3-hydroxyacyl-CoA dehydrogenase / enoyl-CoA hydratase / 3-hydroxybutyryl-CoA epimerase / enoyl-CoA isomerase: CCG32390.
Step 3: (S)-3-Hydroxyhexadecanoyl-CoA <=> 3-Oxopalmitoyl-CoA. (S)-3-Hydroxyhexadecanoyl-CoA + NAD+ <=> 3-Oxopalmitoyl-CoA + NADH + H+ (R04737, EC 1.1.1.35). Catalysed by 3-hydroxyacyl-CoA dehydrogenase / enoyl-CoA hydratase / 3-hydroxybutyryl-CoA epimerase: CCG28886; 3-hydroxyacyl-CoA dehydrogenase / enoyl-CoA hydratase / 3-hydroxybutyryl-CoA epimerase / enoyl-CoA isomerase: CCG32390.
Step 4: 3-Oxopalmitoyl-CoA <=> Tetradecanoyl-CoA + Acetyl-CoA. Tetradecanoyl-CoA + Acetyl-CoA <=> CoA + 3-Oxopalmitoyl-CoA (R03991, EC 2.3.1.16). Catalysed by acetyl-CoA acyltransferase: CCG28885, CCG32391.
Step 5: Tetradecanoyl-CoA => trans-Tetradec-2-enoyl-CoA. Tetradecanoyl-CoA + FAD <=> trans-Tetradec-2-enoyl-CoA + FADH2 (R03990, EC 1.3.99.-). Catalysed by acyl-CoA dehydrogenase: CCG31604.
Step 6: trans-Tetradec-2-enoyl-CoA <=> (S)-3-Hydroxytetradecanoyl-CoA. (S)-3-Hydroxytetradecanoyl-CoA <=> trans-Tetradec-2-enoyl-CoA + H2O (R04740, EC 4.2.1.17). Catalysed by enoyl-CoA hydratase: CCG29782; 3-hydroxyacyl-CoA dehydrogenase / enoyl-CoA hydratase / 3-hydroxybutyryl-CoA epimerase: CCG28886; 3-hydroxyacyl-CoA dehydrogenase / enoyl-CoA hydratase / 3-hydroxybutyryl-CoA epimerase / enoyl-CoA isomerase: CCG32390.
Step 7: (S)-3-Hydroxytetradecanoyl-CoA <=> 3-Oxotetradecanoyl-CoA. (S)-3-Hydroxytetradecanoyl-CoA + NAD+ <=> 3-Oxotetradecanoyl-CoA + NADH (R04739, EC 1.1.1.35). Catalysed by 3-hydroxyacyl-CoA dehydrogenase / enoyl-CoA hydratase / 3-hydroxybutyryl-CoA epimerase: CCG28886; 3-hydroxyacyl-CoA dehydrogenase / enoyl-CoA hydratase / 3-hydroxybutyryl-CoA epimerase / enoyl-CoA isomerase: CCG32390.
Step 8: 3-Oxotetradecanoyl-CoA <=> Lauroyl-CoA + Acetyl-CoA. Lauroyl-CoA + Acetyl-CoA <=> CoA + 3-Oxotetradecanoyl-CoA (R03858, EC 2.3.1.16). Catalysed by acetyl-CoA acyltransferase: CCG28885, CCG32391.
Step 9: Lauroyl-CoA => 2-trans-Dodecenoyl-CoA. Lauroyl-CoA + FAD <=> 2-trans-Dodecenoyl-CoA + FADH2 (R03857, EC 1.3.99.-). Catalysed by acyl-CoA dehydrogenase: CCG31604.
Step 10: 2-trans-Dodecenoyl-CoA <=> (S)-3-Hydroxydodecanoyl-CoA. (S)-3-Hydroxydodecanoyl-CoA <=> 2-trans-Dodecenoyl-CoA + H2O (R04170, EC 4.2.1.17). Catalysed by enoyl-CoA hydratase: CCG29782; 3-hydroxyacyl-CoA dehydrogenase / enoyl-CoA hydratase / 3-hydroxybutyryl-CoA epimerase: CCG28886; 3-hydroxyacyl-CoA dehydrogenase / enoyl-CoA hydratase / 3-hydroxybutyryl-CoA epimerase / enoyl-CoA isomerase: CCG32390.
Step 11: (S)-3-Hydroxydodecanoyl-CoA <=> 3-Oxododecanoyl-CoA. (S)-3-Hydroxydodecanoyl-CoA + NAD+ <=> 3-Oxododecanoyl-CoA + NADH + H+ (R04741, EC 1.1.1.35). Catalysed by 3-hydroxyacyl-CoA dehydrogenase / enoyl-CoA hydratase / 3-hydroxybutyryl-CoA epimerase: CCG28886; 3-hydroxyacyl-CoA dehydrogenase / enoyl-CoA hydratase / 3-hydroxybutyryl-CoA epimerase / enoyl-CoA isomerase: CCG32390.
Step 12: 3-Oxododecanoyl-CoA <=> Decanoyl-CoA + Acetyl-CoA. Decanoyl-CoA + Acetyl-CoA <=> CoA + 3-Oxododecanoyl-CoA (R04742, EC 2.3.1.16). Catalysed by acetyl-CoA acyltransferase: CCG28885, CCG32391.
Step 13: Decanoyl-CoA => trans-Dec-2-enoyl-CoA. Decanoyl-CoA + FAD <=> trans-Dec-2-enoyl-CoA + FADH2 (R04754, EC 1.3.99.-). Catalysed by acyl-CoA dehydrogenase: CCG31604.
Step 14: trans-Dec-2-enoyl-CoA <=> (S)-Hydroxydecanoyl-CoA. (S)-Hydroxydecanoyl-CoA <=> trans-Dec-2-enoyl-CoA + H2O (R04744, EC 4.2.1.17). Catalysed by enoyl-CoA hydratase: CCG29782; 3-hydroxyacyl-CoA dehydrogenase / enoyl-CoA hydratase / 3-hydroxybutyryl-CoA epimerase: CCG28886; 3-hydroxyacyl-CoA dehydrogenase / enoyl-CoA hydratase / 3-hydroxybutyryl-CoA epimerase / enoyl-CoA isomerase: CCG32390.
Step 15: (S)-Hydroxydecanoyl-CoA <=> 3-Oxodecanoyl-CoA. Reaction R04743. No gene is listed for this step.
Step 16: 3-Oxodecanoyl-CoA <=> Octanoyl-CoA + Acetyl-CoA. Octanoyl-CoA + Acetyl-CoA <=> CoA + 3-Oxodecanoyl-CoA (R03778, EC 2.3.1.16). Catalysed by acetyl-CoA acyltransferase: CCG28885, CCG32391.
Step 17: Octanoyl-CoA => trans-Oct-2-enoyl-CoA. Octanoyl-CoA + FAD <=> trans-Oct-2-enoyl-CoA + FADH2 (R03777, EC 1.3.99.-). Catalysed by acyl-CoA dehydrogenase: CCG31604.
Step 18: trans-Oct-2-enoyl-CoA <=> (S)-3-Hydroxyoctanoyl-CoA. (S)-3-Hydroxyoctanoyl-CoA <=> trans-Oct-2-enoyl-CoA + H2O (R04746, EC 4.2.1.17). Catalysed by enoyl-CoA hydratase: CCG29782; 3-hydroxyacyl-CoA dehydrogenase / enoyl-CoA hydratase / 3-hydroxybutyryl-CoA epimerase: CCG28886; 3-hydroxyacyl-CoA dehydrogenase / enoyl-CoA hydratase / 3-hydroxybutyryl-CoA epimerase / enoyl-CoA isomerase: CCG32390.
Step 19: (S)-3-Hydroxyoctanoyl-CoA <=> 3-Oxooctanoyl-CoA. (S)-3-Hydroxyoctanoyl-CoA + NAD+ <=> 3-Oxooctanoyl-CoA + NADH + H+ (R04745, EC 1.1.1.35). Catalysed by 3-hydroxyacyl-CoA dehydrogenase / enoyl-CoA hydratase / 3-hydroxybutyryl-CoA epimerase: CCG28886; 3-hydroxyacyl-CoA dehydrogenase / enoyl-CoA hydratase / 3-hydroxybutyryl-CoA epimerase / enoyl-CoA isomerase: CCG32390.
Step 20: 3-Oxooctanoyl-CoA <=> Hexanoyl-CoA + Acetyl-CoA. Hexanoyl-CoA + Acetyl-CoA <=> CoA + 3-Oxooctanoyl-CoA (R04747, EC 2.3.1.16). Catalysed by acetyl-CoA acyltransferase: CCG28885, CCG32391.
Step 21: Hexanoyl-CoA => trans-Hex-2-enoyl-CoA. Hexanoyl-CoA + FAD <=> trans-Hex-2-enoyl-CoA + FADH2 (R04751, EC 1.3.99.-). Catalysed by acyl-CoA dehydrogenase: CCG31604.
Step 22: trans-Hex-2-enoyl-CoA <=> (S)-Hydroxyhexanoyl-CoA. (S)-Hydroxyhexanoyl-CoA <=> trans-Hex-2-enoyl-CoA + H2O (R04749, EC 4.2.1.17). Catalysed by enoyl-CoA hydratase: CCG29782; 3-hydroxyacyl-CoA dehydrogenase / enoyl-CoA hydratase / 3-hydroxybutyryl-CoA epimerase: CCG28886; 3-hydroxyacyl-CoA dehydrogenase / enoyl-CoA hydratase / 3-hydroxybutyryl-CoA epimerase / enoyl-CoA isomerase: CCG32390.
Step 23: (S)-Hydroxyhexanoyl-CoA <=> 3-Oxohexanoyl-CoA. (S)-Hydroxyhexanoyl-CoA + NAD+ <=> 3-Oxohexanoyl-CoA + NADH + H+ (R04748, EC 1.1.1.35). Catalysed by 3-hydroxyacyl-CoA dehydrogenase / enoyl-CoA hydratase / 3-hydroxybutyryl-CoA epimerase: CCG28886; 3-hydroxyacyl-CoA dehydrogenase / enoyl-CoA hydratase / 3-hydroxybutyryl-CoA epimerase / enoyl-CoA isomerase: CCG32390.
Step 24: 3-Oxohexanoyl-CoA <=> Butanoyl-CoA + Acetyl-CoA. Acetyl-CoA + Butanoyl-CoA <=> CoA + 3-Oxohexanoyl-CoA (R01177, EC 2.3.1.16, 2.3.1.9). Catalysed by acetyl-CoA C-acetyltransferase: 3-ketoacyl-CoA thiolase (EC 2.3.1.16) (CCG30385), 3-ketoacyl-CoA thiolase (EC 2.3.1.16) (CCG33538); acetyl-CoA acyltransferase: CCG28885, CCG32391.
Step 25: Butanoyl-CoA <=> Crotonoyl-CoA. Butanoyl-CoA + FAD <=> FADH2 + Crotonoyl-CoA (R01175, EC 1.3.99.-). Catalysed by acyl-CoA dehydrogenase: CCG31604.
Step 26: Crotonoyl-CoA <=> (S)-3-Hydroxybutanoyl-CoA. (S)-3-Hydroxybutanoyl-CoA <=> Crotonoyl-CoA + H2O (R03026, EC 4.2.1.17). Catalysed by enoyl-CoA hydratase: CCG29782; 3-hydroxyacyl-CoA dehydrogenase / enoyl-CoA hydratase / 3-hydroxybutyryl-CoA epimerase: CCG28886; 3-hydroxyacyl-CoA dehydrogenase / enoyl-CoA hydratase / 3-hydroxybutyryl-CoA epimerase / enoyl-CoA isomerase: CCG32390.
Step 27: (S)-3-Hydroxybutanoyl-CoA <=> Acetoacetyl-CoA. (S)-3-Hydroxybutanoyl-CoA + NAD+ <=> Acetoacetyl-CoA + NADH + H+ (R01975, EC 1.1.1.35). Catalysed by 3-hydroxyacyl-CoA dehydrogenase / enoyl-CoA hydratase / 3-hydroxybutyryl-CoA epimerase: CCG28886; 3-hydroxyacyl-CoA dehydrogenase / enoyl-CoA hydratase / 3-hydroxybutyryl-CoA epimerase / enoyl-CoA isomerase: CCG32390.
Step 28: Acetoacetyl-CoA <=> Acetyl-CoA. 2 Acetyl-CoA <=> CoA + Acetoacetyl-CoA (R00238, EC 2.3.1.16, 2.3.1.9). Catalysed by acetyl-CoA C-acetyltransferase: 3-ketoacyl-CoA thiolase (EC 2.3.1.16); acetyl-CoA acyltransferase: CCG28885, CCG32391.

Fatty acid biosynthesis, initiation (module M00082, complete in this genome):
Step 1: Acetyl-CoA => Malonyl-CoA. ATP + Acetyl-CoA + HCO3- <=> ADP + Orthophosphate + Malonyl-CoA (R00742, EC 6.4.1.2). Catalysed by acetyl-CoA carboxylase, biotin carboxylase subunit: CCG33057; acetyl-CoA carboxylase carboxyl transferase subunit alpha: CCG31635; acetyl-CoA carboxylase carboxyl transferase subunit beta: CCG28903; acetyl-CoA carboxylase biotin carboxyl carrier protein: CCG33058.
Step 2: Malonyl-CoA => Malonyl-[acyl-carrier protein]. Malonyl-CoA + Acyl-carrier protein <=> CoA + Malonyl-[acyl-carrier protein] (R01626, EC 2.3.1.39). Catalysed by [acyl-carrier-protein] S-malonyltransferase: CCG30649, CCG31440.
Step 3: From the substrate of step 1: Acetyl-CoA => Acetyl-[acyl-carrier protein]. Reaction R01624. No gene is listed for this step.
Step 4: Acetyl-[acyl-carrier protein] + Malonyl-[acyl-carrier protein] => Acetoacetyl-[acp]. Reaction R04355 (CCG28896, CCG32869, CCG30646, CCG32866), as in step 1 of module M00083.
* Alternative to steps 3-4: Acetyl-CoA + Malonyl-[acyl-carrier protein] => Acetoacetyl-[acp]. Acetyl-CoA + Malonyl-[acyl-carrier protein] <=> Acetoacetyl-[acp] + CoA + CO2 (R10707, EC 2.3.1.180). Catalysed by 3-oxoacyl-[acyl-carrier-protein] synthase III: CCG30650.

Further reactions:
* Hexadecanoic acid => Palmitoyl-CoA. ATP + Hexadecanoic acid + CoA <=> AMP + Palmitoyl-CoA + Diphosphate (R01280, EC 6.2.1.3). Catalysed by long-chain-fatty-acid---CoA ligase: CCG29493.
* Hexadecanoyl-[acp] => 3-Oxostearoyl-[acp]. Hexadecanoyl-[acp] + Malonyl-[acyl-carrier protein] <=> 3-Oxostearoyl-[acp] + Acyl-carrier protein + CO2 (R07762, EC 2.3.1.179, 2.3.1.41). Catalysed by 3-oxoacyl-[acyl-carrier-protein] synthase I: CCG28896, CCG32869; 3-oxoacyl-[acyl-carrier-protein] synthase II: CCG30646, CCG32866.
* 3-Oxostearoyl-[acp] => (3R)-3-Hydroxyoctadecanoyl-[acyl-carrier protein]. 3-Oxostearoyl-[acp] + NADPH + H+ <=> (3R)-3-Hydroxyoctadecanoyl-[acyl-carrier protein] + NADP+ (R07763, EC 1.1.1.100). Catalysed by 3-oxoacyl-[acyl-carrier protein] reductase: CCG29935, CCG30648, CCG31232, CCG31452, CCG32867, CCG33520.
* (3R)-3-Hydroxyoctadecanoyl-[acyl-carrier protein] => (2E)-Octadecenoyl-[acp]. (3R)-3-Hydroxyoctadecanoyl-[acyl-carrier protein] <=> (2E)-Octadecenoyl-[acp] + H2O (R07764, EC 2.3.1.-, 4.2.1.-). Catalysed by 3-hydroxyacyl-[acyl-carrier-protein] dehydratase: CCG31640.
* (2E)-Octadecenoyl-[acp] => Octadecanoyl-[acyl-carrier protein]. (2E)-Octadecenoyl-[acp] + NADH + H+ <=> Octadecanoyl-[acyl-carrier protein] + NAD+ (R07765, EC 1.3.1.9). Catalysed by enoyl-[acyl-carrier protein] reductase I: CCG29682.

Modules complete in this genome:
* beta-Oxidation, acyl-CoA synthesis (M00086)
* Fatty acid biosynthesis, initiation (M00082)
* Fatty acid biosynthesis, elongation (M00083)
* beta-Oxidation (M00087)
